Citrate cycle (TCA cycle) in Shigella flexneri 5 str. 8401
Subsystem of Shigella flexneri 5 str. 8401_GCF_000013585.1.seed (wupeng1998/PEAR), a genome-scale metabolic model of Shigella flexneri 5 str. 8401. It holds 11 reactions and 13 genes.
The model file names no subsystems; reactions are grouped by the subsystem or pathway that their identifiers have in BiGG, VMH, KEGG or MetaCyc, so a group may be only a fragment of its pathway.

1. (S)-malate:NAD+ oxidoreductase, EC 1.1.1.299, 1.1.1.37
   NAD + L-Malate <-> NADH + Oxaloacetate + H+  (cytosol)
   Genes: WP_005050705.1

2. acetyl-CoA:oxaloacetate C-acetyltransferase (thioester-hydrolysing), EC 2.3.3.1, 2.3.3.16, 2.3.3.3
   H2O + Acetyl-CoA + Oxaloacetate -> CoA + H+ + Citrate  (cytosol)
   Genes: WP_000785822.1

3. citrate hydro-lyase (cis-aconitate-forming), EC 4.2.1.3, 4.2.1.4
   Citrate <-> H2O + cis-Aconitate  (cytosol)
   Genes: WP_044023748.1 or WP_000593944.1 or WP_000099512.1

4. isocitrate hydro-lyase (cis-aconitate-forming), EC 4.2.1.3
   Isocitrate <-> H2O + cis-Aconitate  (cytosol)
   Genes: WP_044023748.1 or WP_000593944.1 or WP_000099512.1

5. Succinate:CoA ligase (ADP-forming), EC 6.2.1.5
   ATP + CoA + Succinate -> ADP + Phosphate + Succinyl-CoA  (cytosol)
   Genes: WP_000025451.1 and WP_001048597.1

6. succinyl-CoA:enzyme N6-(dihydrolipoyl)lysine S-succinyltransferase, EC 2.3.1.61
   Succinyl-CoA + Dihydrolipoamide <-> CoA + S-Succinyldihydrolipoamide  (cytosol)
   Genes: WP_000099818.1

7. 3-Carboxy-1-hydroxypropyl-ThPP:lipoamde, EC 1.2.4.2
   Lipoamide + 3-Carboxy-1-hydroxypropyl-ThPP <-> TPP + S-Succinyldihydrolipoamide  (cytosol)
   Genes: WP_000551876.1

8. 2-Oxoglutarate:Thiamin diphosphate 2-oxidoreductase(decarboxylating, EC 1.2.4.2
   2-Oxoglutarate + TPP + H+ -> CO2 + 3-Carboxy-1-hydroxypropyl-ThPP  (cytosol)
   Genes: WP_000551876.1

9. (S)-malate hydro-lyase (fumarate-forming), EC 4.2.1.2
   L-Malate <-> H2O + Fumarate  (cytosol)
   Genes: WP_000066660.1 or WP_000066675.1 or WP_001099068.1

10. Isocitrate:NADP+ oxidoreductase (decarboxylating), EC 1.1.1.42
   NADP + Isocitrate <-> NADPH + H+ + Oxalosuccinate  (cytosol)
   Genes: WP_000444487.1

11. oxalosuccinate carboxy-lyase (2-oxoglutarate-forming), EC 1.1.1.42, 4.1.1.-
   H+ + Oxalosuccinate -> CO2 + 2-Oxoglutarate  (cytosol)
   Genes: WP_000444487.1

Genes: WP_000444487.1, WP_000551876.1, WP_000099818.1, WP_005050705.1, WP_000025451.1, WP_001048597.1, WP_000066660.1, WP_000066675.1, WP_001099068.1, WP_044023748.1, WP_000593944.1, WP_000099512.1, WP_000785822.1